One subsystem of Path2Models BMID000000141552, a genome-scale metabolic model of Porphyromonas gingivalis (strain ATCC BAA-308 / W83): 6 reactions.
The model assigns no subsystems; reactions are grouped by the KEGG pathway of their KEGG reaction, so a group may be only a fragment of its pathway. Arrows are two-way because the pipeline did not curate directions.

- H2O + 3-Hydroxy-5,9,17-trioxo-4,5:9,10-disecoandrosta-1(10),2-dien-4-oate ⇌ H(+) + 2-Hydroxy-cis-hex-2,4-dienoate + 9,17-dioxo-1,2,3,4,10,19-hexanorandrostan-5-oate in the intracellular. 4,5:9,10-diseco-3-hydroxy-5,9,17-trioxoandrosta-1(10),2-diene-4-oate hydrolase ( (2Z,4Z)-2-hydroxyhexa-2,4-dienoate-forming) (EC 3.7.1.17), no gene assigned.
- H(+) + 3-Hydroxy-5,9,17-trioxo-4,5:9,10-disecoandrosta-1(10),2-dien-4-oate ⇌ 3,4-dihydroxy-9,10-secoandrosta-1,3,5(10)-triene-9,17-dione + dioxygen in the intracellular. 3,4-Dihydroxy-9,10-secoandrosta-1,3,5(10)-triene-9,17-dione:oxygen 4,5-oxidoreductase (decyclizing) (EC 1.13.11.25), no gene assigned.
- H(+) + H2O + 3,4-dihydroxy-9,10-secoandrosta-1,3,5(10)-triene-9,17-dione + flavin mononucleotide ⇌ FMNH2 + dioxygen + 3-hydroxy-9,10-secoandrosta-1,3,5(10)-triene-9,17-dione in the intracellular. 3-hydroxy-9,10-secoandrosta-1,3,5(10)-triene-9,17-dione,FMNH2:oxygen oxidoreductase (EC 1.14.14.12), no gene assigned.
- 3-hydroxy-9,10-secoandrosta-1,3,5(10)-triene-9,17-dione ⇌ 9alpha-hydroxyandrosta-1,4-diene-3,17-dione in the intracellular. R09885, no gene assigned.
- H2O + 9alpha-hydroxyandrosta-1,4-diene-3,17-dione + NAD(+) ⇌ H(+) + NADH(2-) + androsta-1,4-diene-3,17-dione + dioxygen in the intracellular. androsta-1,4-diene-3,17-dione,NADH:oxygen oxidoreductase (9alpha-hydroxylating) (EC 1.14.13.142), no gene assigned.
- androstenedione + an oxidized electron acceptor ⇌ AH2 + androsta-1,4-diene-3,17-dione in the intracellular. androstenedione:acceptor Delta1-oxidoreductase (EC 1.3.99.4), no gene assigned.

Subsystem: Steroid degradation